Metabolic pathways - Caballeronia sp. NK8 (part 1 of 12)
KEGG pathway cabk01100
Organism: Caballeronia sp. NK8 (Prokaryotes > Bacteria > Betaproteobacteria > Caballeronia)
The steps and any description are KEGG's general ones. This genome's genes are matched to them by orthology.
Class: Pathway map

## Fatty acid biosynthesis, elongation (module M00083, complete in this genome)
Step 1: Acetyl-[acyl-carrier protein] + Malonyl-[acyl-carrier protein] <=> Acetoacetyl-[acp]. Acetyl-[acyl-carrier protein] + Malonyl-[acyl-carrier protein] <=> Acetoacetyl-[acp] + CO2 + Acyl-carrier protein (R04355, EC 2.3.1.179, 2.3.1.41). Catalysed by 3-oxoacyl-[acyl-carrier-protein] synthase I: NK8_56430; 3-oxoacyl-[acyl-carrier-protein] synthase II: fabF (NK8_19930).
Step 2: Acetoacetyl-[acp] <=> (3R)-3-Hydroxybutanoyl-[acyl-carrier protein]. (3R)-3-Hydroxybutanoyl-[acyl-carrier protein] + NADP+ <=> Acetoacetyl-[acp] + NADPH + H+ (R04533, EC 1.1.1.100). Catalysed by 3-oxoacyl-[acyl-carrier protein] reductase: NK8_09120, NK8_16700, fabG (NK8_19950), NK8_21160, NK8_36180, NK8_37280, NK8_40130, NK8_44140, fabG (NK8_45420), NK8_45870, NK8_48780, NK8_51190, NK8_52140, fabG (NK8_56520), NK8_57460, NK8_64070, NK8_69420, NK8_77160, NK8_79420.
Step 3: (3R)-3-Hydroxybutanoyl-[acyl-carrier protein] <=> But-2-enoyl-[acyl-carrier protein]. (3R)-3-Hydroxybutanoyl-[acyl-carrier protein] <=> But-2-enoyl-[acyl-carrier protein] + H2O (R04428, EC 4.2.1.59). Catalysed by 3-hydroxyacyl-[acyl-carrier-protein] dehydratase: fabZ (NK8_11550).
Step 4: But-2-enoyl-[acyl-carrier protein] <=> Butyryl-[acp]. Butyryl-[acp] + NAD+ <=> But-2-enoyl-[acyl-carrier protein] + NADH + H+ (R04429, EC 1.3.1.9). Catalysed by enoyl-[acyl-carrier protein] reductase I: fabI (NK8_17850), fabI (NK8_54470). Alternatively: Butyryl-[acp] + NADP+ <=> But-2-enoyl-[acyl-carrier protein] + NADPH + H+ (R04430, EC 1.3.1.10). Catalysed by enoyl-[acyl-carrier protein] reductase I: fabI.
Step 5: Butyryl-[acp] + Malonyl-[acyl-carrier protein] <=> 3-Oxohexanoyl-[acp]. Butyryl-[acp] + Malonyl-[acyl-carrier protein] <=> 3-Oxohexanoyl-[acp] + CO2 + Acyl-carrier protein (R04952, EC 2.3.1.179, 2.3.1.41). Catalysed by 3-oxoacyl-[acyl-carrier-protein] synthase I: NK8_56430; 3-oxoacyl-[acyl-carrier-protein] synthase II: fabF.
Step 6: 3-Oxohexanoyl-[acp] <=> (3R)-3-Hydroxyhexanoyl-[acyl-carrier protein]. (3R)-3-Hydroxyhexanoyl-[acyl-carrier protein] + NADP+ <=> 3-Oxohexanoyl-[acp] + NADPH + H+ (R04953, EC 1.1.1.100). Catalysed by 3-oxoacyl-[acyl-carrier protein] reductase: NK8_09120, NK8_16700, fabG, NK8_21160, NK8_36180, NK8_37280, NK8_40130, NK8_44140, NK8_45870, NK8_48780, NK8_51190, NK8_52140, NK8_57460, NK8_64070, NK8_69420, NK8_77160, NK8_79420.
Step 7: (3R)-3-Hydroxyhexanoyl-[acyl-carrier protein] <=> trans-Hex-2-enoyl-[acp]. (3R)-3-Hydroxyhexanoyl-[acyl-carrier protein] <=> trans-Hex-2-enoyl-[acp] + H2O (R04954, EC 4.2.1.59). Catalysed by 3-hydroxyacyl-[acyl-carrier-protein] dehydratase: fabZ.
Step 8: trans-Hex-2-enoyl-[acp] <=> Hexanoyl-[acp]. Hexanoyl-[acp] + NAD+ <=> trans-Hex-2-enoyl-[acp] + NADH + H+ (R04955, EC 1.3.1.9). Catalysed by enoyl-[acyl-carrier protein] reductase I: fabI. Alternatively: Hexanoyl-[acp] + NADP+ <=> trans-Hex-2-enoyl-[acp] + NADPH + H+ (R04956, EC 1.3.1.10). Catalysed by enoyl-[acyl-carrier protein] reductase I: fabI.
Step 9: Hexanoyl-[acp] + Malonyl-[acyl-carrier protein] <=> 3-Oxooctanoyl-[acp]. Hexanoyl-[acp] + Malonyl-[acyl-carrier protein] <=> 3-Oxooctanoyl-[acp] + CO2 + Acyl-carrier protein (R04957, EC 2.3.1.179, 2.3.1.41). Catalysed by 3-oxoacyl-[acyl-carrier-protein] synthase I: NK8_56430; 3-oxoacyl-[acyl-carrier-protein] synthase II: fabF.
Step 10: 3-Oxooctanoyl-[acp] <=> (3R)-3-Hydroxyoctanoyl-[acyl-carrier protein]. (3R)-3-Hydroxyoctanoyl-[acyl-carrier protein] + NADP+ <=> 3-Oxooctanoyl-[acp] + NADPH + H+ (R04536, EC 1.1.1.100). Catalysed by 3-oxoacyl-[acyl-carrier protein] reductase: NK8_09120, NK8_16700, fabG, NK8_21160, NK8_36180, NK8_37280, NK8_40130, NK8_44140, NK8_45870, NK8_48780, NK8_51190, NK8_52140, NK8_57460, NK8_64070, NK8_69420, NK8_77160, NK8_79420.
Step 11: (3R)-3-Hydroxyoctanoyl-[acyl-carrier protein] <=> trans-Oct-2-enoyl-[acp]. (3R)-3-Hydroxyoctanoyl-[acyl-carrier protein] <=> trans-Oct-2-enoyl-[acp] + H2O (R04537, EC 4.2.1.59). Catalysed by 3-hydroxyacyl-[acyl-carrier-protein] dehydratase: fabZ.
Step 12: trans-Oct-2-enoyl-[acp] <=> Octanoyl-[acp]. Octanoyl-[acp] + NAD+ <=> trans-Oct-2-enoyl-[acp] + NADH + H+ (R04958, EC 1.3.1.9). Catalysed by enoyl-[acyl-carrier protein] reductase I: fabI. Alternatively: Octanoyl-[acp] + NADP+ <=> trans-Oct-2-enoyl-[acp] + NADPH + H+ (R04959, EC 1.3.1.10). Catalysed by enoyl-[acyl-carrier protein] reductase I: fabI.
Step 13: Octanoyl-[acp] + Malonyl-[acyl-carrier protein] <=> 3-Oxodecanoyl-[acp]. Octanoyl-[acp] + Malonyl-[acyl-carrier protein] <=> 3-Oxodecanoyl-[acp] + CO2 + Acyl-carrier protein (R04960, EC 2.3.1.179, 2.3.1.41). Catalysed by 3-oxoacyl-[acyl-carrier-protein] synthase I: NK8_56430; 3-oxoacyl-[acyl-carrier-protein] synthase II: fabF.
Step 14: 3-Oxodecanoyl-[acp] <=> (3R)-3-Hydroxydecanoyl-[acyl-carrier protein]. (3R)-3-Hydroxydecanoyl-[acyl-carrier protein] + NADP+ <=> 3-Oxodecanoyl-[acp] + NADPH (R04534, EC 1.1.1.100). Catalysed by 3-oxoacyl-[acyl-carrier protein] reductase: NK8_09120, NK8_16700, fabG, NK8_21160, NK8_36180, NK8_37280, NK8_40130, NK8_44140, NK8_45870, NK8_48780, NK8_51190, NK8_52140, NK8_57460, NK8_64070, NK8_69420, NK8_77160, NK8_79420.
Step 15: (3R)-3-Hydroxydecanoyl-[acyl-carrier protein] <=> trans-Dec-2-enoyl-[acp]. (3R)-3-Hydroxydecanoyl-[acyl-carrier protein] <=> trans-Dec-2-enoyl-[acp] + H2O (R04535, EC 4.2.1.59). Catalysed by 3-hydroxyacyl-[acyl-carrier-protein] dehydratase: fabZ.
Step 16: trans-Dec-2-enoyl-[acp] <=> Decanoyl-[acp]. Decanoyl-[acp] + NAD+ <=> trans-Dec-2-enoyl-[acp] + NADH + H+ (R04961, EC 1.3.1.9). Catalysed by enoyl-[acyl-carrier protein] reductase I: fabI. Alternatively: Decanoyl-[acp] + NADP+ <=> trans-Dec-2-enoyl-[acp] + NADPH + H+ (R04962, EC 1.3.1.10). Catalysed by enoyl-[acyl-carrier protein] reductase I: fabI.
Step 17: Decanoyl-[acp] + Malonyl-[acyl-carrier protein] <=> 3-Oxododecanoyl-[acp]. Decanoyl-[acp] + Malonyl-[acyl-carrier protein] <=> 3-Oxododecanoyl-[acp] + CO2 + Acyl-carrier protein (R04963, EC 2.3.1.179, 2.3.1.41). Catalysed by 3-oxoacyl-[acyl-carrier-protein] synthase I: NK8_56430; 3-oxoacyl-[acyl-carrier-protein] synthase II: fabF.
Step 18: 3-Oxododecanoyl-[acp] <=> (3R)-3-Hydroxydodecanoyl-[acyl-carrier protein]. (3R)-3-Hydroxydodecanoyl-[acyl-carrier protein] + NADP+ <=> 3-Oxododecanoyl-[acp] + NADPH + H+ (R04964, EC 1.1.1.100). Catalysed by 3-oxoacyl-[acyl-carrier protein] reductase: NK8_09120, NK8_16700, fabG, NK8_21160, NK8_36180, NK8_37280, NK8_40130, NK8_44140, NK8_45870, NK8_48780, NK8_51190, NK8_52140, NK8_57460, NK8_64070, NK8_69420, NK8_77160, NK8_79420.
Step 19: (3R)-3-Hydroxydodecanoyl-[acyl-carrier protein] <=> trans-Dodec-2-enoyl-[acp]. (3R)-3-Hydroxydodecanoyl-[acyl-carrier protein] <=> trans-Dodec-2-enoyl-[acp] + H2O (R04965, EC 4.2.1.59). Catalysed by 3-hydroxyacyl-[acyl-carrier-protein] dehydratase: fabZ.
Step 20: trans-Dodec-2-enoyl-[acp] <=> Dodecanoyl-[acyl-carrier protein]. Dodecanoyl-[acyl-carrier protein] + NAD+ <=> trans-Dodec-2-enoyl-[acp] + NADH + H+ (R04724, EC 1.3.1.9). Catalysed by enoyl-[acyl-carrier protein] reductase I: fabI. Alternatively: Dodecanoyl-[acyl-carrier protein] + NADP+ <=> trans-Dodec-2-enoyl-[acp] + NADPH + H+ (R04725, EC 1.3.1.10). Catalysed by enoyl-[acyl-carrier protein] reductase I: fabI.
Step 21: Dodecanoyl-[acyl-carrier protein] + Malonyl-[acyl-carrier protein] <=> 3-Oxotetradecanoyl-[acp]. Dodecanoyl-[acyl-carrier protein] + Malonyl-[acyl-carrier protein] <=> 3-Oxotetradecanoyl-[acp] + CO2 + Acyl-carrier protein (R04726, EC 2.3.1.179, 2.3.1.41). Catalysed by 3-oxoacyl-[acyl-carrier-protein] synthase I: NK8_56430; 3-oxoacyl-[acyl-carrier-protein] synthase II: fabF.
Step 22: 3-Oxotetradecanoyl-[acp] <=> (3R)-3-Hydroxytetradecanoyl-[acyl-carrier protein]. (3R)-3-Hydroxytetradecanoyl-[acyl-carrier protein] + NADP+ <=> 3-Oxotetradecanoyl-[acp] + NADPH + H+ (R04566, EC 1.1.1.100). Catalysed by 3-oxoacyl-[acyl-carrier protein] reductase: NK8_09120, NK8_16700, fabG, NK8_21160, NK8_36180, NK8_37280, NK8_40130, NK8_44140, NK8_45870, NK8_48780, NK8_51190, NK8_52140, NK8_57460, NK8_64070, NK8_69420, NK8_77160, NK8_79420.
Step 23: (3R)-3-Hydroxytetradecanoyl-[acyl-carrier protein] <=> trans-Tetradec-2-enoyl-[acp]. (3R)-3-Hydroxytetradecanoyl-[acyl-carrier protein] <=> trans-Tetradec-2-enoyl-[acp] + H2O (R04568, EC 4.2.1.59). Catalysed by 3-hydroxyacyl-[acyl-carrier-protein] dehydratase: fabZ.
Step 24: trans-Tetradec-2-enoyl-[acp] <=> Tetradecanoyl-[acp]. Tetradecanoyl-[acp] + NAD+ <=> trans-Tetradec-2-enoyl-[acp] + NADH + H+ (R04966, EC 1.3.1.9). Catalysed by enoyl-[acyl-carrier protein] reductase I: fabI. Alternatively: Tetradecanoyl-[acp] + NADP+ <=> trans-Tetradec-2-enoyl-[acp] + NADPH + H+ (R04967, EC 1.3.1.10). Catalysed by enoyl-[acyl-carrier protein] reductase I: fabI.
Step 25: Tetradecanoyl-[acp] + Malonyl-[acyl-carrier protein] <=> 3-Oxohexadecanoyl-[acp]. Tetradecanoyl-[acp] + Malonyl-[acyl-carrier protein] <=> 3-Oxohexadecanoyl-[acp] + CO2 + Acyl-carrier protein (R04968, EC 2.3.1.179, 2.3.1.41). Catalysed by 3-oxoacyl-[acyl-carrier-protein] synthase I: NK8_56430; 3-oxoacyl-[acyl-carrier-protein] synthase II: fabF.
Step 26: 3-Oxohexadecanoyl-[acp] <=> (3R)-3-Hydroxypalmitoyl-[acyl-carrier protein]. (3R)-3-Hydroxypalmitoyl-[acyl-carrier protein] + NADP+ <=> 3-Oxohexadecanoyl-[acp] + NADPH + H+ (R04543, EC 1.1.1.100). Catalysed by 3-oxoacyl-[acyl-carrier protein] reductase: NK8_09120, NK8_16700, fabG, NK8_21160, NK8_36180, NK8_37280, NK8_40130, NK8_44140, NK8_45870, NK8_48780, NK8_51190, NK8_52140, NK8_57460, NK8_64070, NK8_69420, NK8_77160, NK8_79420.
Step 27: (3R)-3-Hydroxypalmitoyl-[acyl-carrier protein] <=> trans-Hexadec-2-enoyl-[acp]. (3R)-3-Hydroxypalmitoyl-[acyl-carrier protein] <=> trans-Hexadec-2-enoyl-[acp] + H2O (R04544, EC 4.2.1.59). Catalysed by 3-hydroxyacyl-[acyl-carrier-protein] dehydratase: fabZ.
Step 28: trans-Hexadec-2-enoyl-[acp] <=> Hexadecanoyl-[acp]. Hexadecanoyl-[acp] + NAD+ <=> trans-Hexadec-2-enoyl-[acp] + NADH + H+ (R04969, EC 1.3.1.9). Catalysed by enoyl-[acyl-carrier protein] reductase I: fabI. Alternatively: Hexadecanoyl-[acp] + NADP+ <=> trans-Hexadec-2-enoyl-[acp] + NADPH + H+ (R04970, EC 1.3.1.10). Catalysed by enoyl-[acyl-carrier protein] reductase I: fabI.

## beta-Oxidation (module M00087, complete in this genome)
Step 1: Palmitoyl-CoA <=> trans-Hexadec-2-enoyl-CoA. Palmitoyl-CoA + FAD <=> trans-Hexadec-2-enoyl-CoA + FADH2 (R01279, EC 1.3.8.7, 1.3.99.-). Catalysed by acyl-CoA dehydrogenase: NK8_17500, NK8_33330, NK8_52180, NK8_55810, NK8_68300, NK8_68460, NK8_69080, NK8_83750, NK8_84670; acyl-CoA dehydrogenase: NK8_16690.
Step 2: trans-Hexadec-2-enoyl-CoA <=> (S)-3-Hydroxyhexadecanoyl-CoA. (S)-3-Hydroxyhexadecanoyl-CoA <=> trans-Hexadec-2-enoyl-CoA + H2O (R04738, EC 4.2.1.17). Catalysed by enoyl-CoA hydratase: NK8_24320, NK8_70020, NK8_73310.
Step 3: (S)-3-Hydroxyhexadecanoyl-CoA <=> 3-Oxopalmitoyl-CoA. (S)-3-Hydroxyhexadecanoyl-CoA + NAD+ <=> 3-Oxopalmitoyl-CoA + NADH + H+ (R04737, EC 1.1.1.35). Catalysed by 3-hydroxyacyl-CoA dehydrogenase: NK8_02980, NK8_14130, NK8_64200, NK8_78220.
Step 4: 3-Oxopalmitoyl-CoA <=> Tetradecanoyl-CoA + Acetyl-CoA. Tetradecanoyl-CoA + Acetyl-CoA <=> CoA + 3-Oxopalmitoyl-CoA (R03991, EC 2.3.1.16). Catalysed by acetyl-CoA acyltransferase: NK8_14150, NK8_02990.
Step 5: Tetradecanoyl-CoA <=> trans-Tetradec-2-enoyl-CoA. Tetradecanoyl-CoA + FAD <=> trans-Tetradec-2-enoyl-CoA + FADH2 (R03990, EC 1.3.8.7, 1.3.99.-). Catalysed by acyl-CoA dehydrogenase: NK8_17500, NK8_33330, NK8_52180, NK8_55810, NK8_68300, NK8_68460, NK8_69080, NK8_83750, NK8_84670; acyl-CoA dehydrogenase: NK8_16690.
Step 6: trans-Tetradec-2-enoyl-CoA <=> (S)-3-Hydroxytetradecanoyl-CoA. (S)-3-Hydroxytetradecanoyl-CoA <=> trans-Tetradec-2-enoyl-CoA + H2O (R04740, EC 4.2.1.17). Catalysed by enoyl-CoA hydratase: NK8_24320, NK8_70020, NK8_73310.
Step 7: (S)-3-Hydroxytetradecanoyl-CoA <=> 3-Oxotetradecanoyl-CoA. (S)-3-Hydroxytetradecanoyl-CoA + NAD+ <=> 3-Oxotetradecanoyl-CoA + NADH (R04739, EC 1.1.1.35). Catalysed by 3-hydroxyacyl-CoA dehydrogenase: NK8_02980, NK8_14130, NK8_64200, NK8_78220.
Step 8: 3-Oxotetradecanoyl-CoA <=> Lauroyl-CoA + Acetyl-CoA. Lauroyl-CoA + Acetyl-CoA <=> CoA + 3-Oxotetradecanoyl-CoA (R03858, EC 2.3.1.16). Catalysed by acetyl-CoA acyltransferase: NK8_14150, NK8_02990.
Step 9: Lauroyl-CoA <=> 2-trans-Dodecenoyl-CoA. Lauroyl-CoA + FAD <=> 2-trans-Dodecenoyl-CoA + FADH2 (R03857, EC 1.3.8.7, 1.3.99.-). Catalysed by acyl-CoA dehydrogenase: NK8_17500, NK8_33330, NK8_52180, NK8_55810, NK8_68300, NK8_68460, NK8_69080, NK8_83750, NK8_84670; acyl-CoA dehydrogenase: NK8_16690.
Step 10: 2-trans-Dodecenoyl-CoA <=> (S)-3-Hydroxydodecanoyl-CoA. (S)-3-Hydroxydodecanoyl-CoA <=> 2-trans-Dodecenoyl-CoA + H2O (R04170, EC 4.2.1.17). Catalysed by enoyl-CoA hydratase: NK8_24320, NK8_70020, NK8_73310.
Step 11: (S)-3-Hydroxydodecanoyl-CoA <=> 3-Oxododecanoyl-CoA. (S)-3-Hydroxydodecanoyl-CoA + NAD+ <=> 3-Oxododecanoyl-CoA + NADH + H+ (R04741, EC 1.1.1.35). Catalysed by 3-hydroxyacyl-CoA dehydrogenase: NK8_02980, NK8_14130, NK8_64200, NK8_78220.
Step 12: 3-Oxododecanoyl-CoA <=> Decanoyl-CoA + Acetyl-CoA. Decanoyl-CoA + Acetyl-CoA <=> CoA + 3-Oxododecanoyl-CoA (R04742, EC 2.3.1.16). Catalysed by acetyl-CoA acyltransferase: NK8_14150, NK8_02990.
Step 13: Decanoyl-CoA <=> trans-Dec-2-enoyl-CoA. Decanoyl-CoA + FAD <=> trans-Dec-2-enoyl-CoA + FADH2 (R04754, EC 1.3.8.7, 1.3.99.-). Catalysed by acyl-CoA dehydrogenase: NK8_17500, NK8_33330, NK8_52180, NK8_55810, NK8_68300, NK8_68460, NK8_69080, NK8_83750, NK8_84670; acyl-CoA dehydrogenase: NK8_16690.
Step 14: trans-Dec-2-enoyl-CoA <=> (S)-Hydroxydecanoyl-CoA. (S)-Hydroxydecanoyl-CoA <=> trans-Dec-2-enoyl-CoA + H2O (R04744, EC 4.2.1.17). Catalysed by enoyl-CoA hydratase: NK8_24320, NK8_70020, NK8_73310.
Step 15: (S)-Hydroxydecanoyl-CoA <=> 3-Oxodecanoyl-CoA. (S)-Hydroxydecanoyl-CoA + NAD+ <=> 3-Oxodecanoyl-CoA + NADH + H+ (R04743, EC 1.1.1.35). Catalysed by 3-hydroxyacyl-CoA dehydrogenase: NK8_02980, NK8_14130, NK8_64200, NK8_78220.
Step 16: 3-Oxodecanoyl-CoA <=> Octanoyl-CoA + Acetyl-CoA. Octanoyl-CoA + Acetyl-CoA <=> CoA + 3-Oxodecanoyl-CoA (R03778, EC 2.3.1.16). Catalysed by acetyl-CoA acyltransferase: NK8_14150, NK8_02990.
Step 17: Octanoyl-CoA <=> trans-Oct-2-enoyl-CoA. Octanoyl-CoA + FAD <=> trans-Oct-2-enoyl-CoA + FADH2 (R03777, EC 1.3.8.7, 1.3.99.-). Catalysed by acyl-CoA dehydrogenase: NK8_17500, NK8_33330, NK8_52180, NK8_55810, NK8_68300, NK8_68460, NK8_69080, NK8_83750, NK8_84670; acyl-CoA dehydrogenase: NK8_16690.
Step 18: trans-Oct-2-enoyl-CoA <=> (S)-3-Hydroxyoctanoyl-CoA. (S)-3-Hydroxyoctanoyl-CoA <=> trans-Oct-2-enoyl-CoA + H2O (R04746, EC 4.2.1.17). Catalysed by enoyl-CoA hydratase: NK8_24320, NK8_70020, NK8_73310.
Step 19: (S)-3-Hydroxyoctanoyl-CoA <=> 3-Oxooctanoyl-CoA. (S)-3-Hydroxyoctanoyl-CoA + NAD+ <=> 3-Oxooctanoyl-CoA + NADH + H+ (R04745, EC 1.1.1.35). Catalysed by 3-hydroxyacyl-CoA dehydrogenase: NK8_02980, NK8_14130, NK8_64200, NK8_78220.
Step 20: 3-Oxooctanoyl-CoA <=> Hexanoyl-CoA + Acetyl-CoA. Hexanoyl-CoA + Acetyl-CoA <=> CoA + 3-Oxooctanoyl-CoA (R04747, EC 2.3.1.16). Catalysed by acetyl-CoA acyltransferase: NK8_14150, NK8_02990.
Step 21: Hexanoyl-CoA <=> trans-Hex-2-enoyl-CoA. Hexanoyl-CoA + FAD <=> trans-Hex-2-enoyl-CoA + FADH2 (R04751, EC 1.3.8.7, 1.3.99.-). Catalysed by acyl-CoA dehydrogenase: NK8_17500, NK8_33330, NK8_52180, NK8_55810, NK8_68300, NK8_68460, NK8_69080, NK8_83750, NK8_84670; acyl-CoA dehydrogenase: NK8_16690.
Step 22: trans-Hex-2-enoyl-CoA <=> (S)-Hydroxyhexanoyl-CoA. (S)-Hydroxyhexanoyl-CoA <=> trans-Hex-2-enoyl-CoA + H2O (R04749, EC 4.2.1.17). Catalysed by enoyl-CoA hydratase: NK8_24320, NK8_70020, NK8_73310.
Step 23: (S)-Hydroxyhexanoyl-CoA <=> 3-Oxohexanoyl-CoA. (S)-Hydroxyhexanoyl-CoA + NAD+ <=> 3-Oxohexanoyl-CoA + NADH + H+ (R04748, EC 1.1.1.35). Catalysed by 3-hydroxyacyl-CoA dehydrogenase: NK8_02980, NK8_14130, NK8_64200, NK8_78220.
Step 24: 3-Oxohexanoyl-CoA <=> Butanoyl-CoA + Acetyl-CoA. Acetyl-CoA + Butanoyl-CoA <=> CoA + 3-Oxohexanoyl-CoA (R01177, EC 2.3.1.16, 2.3.1.9). Catalysed by acetyl-CoA C-acetyltransferase: NK8_00910, NK8_14150, NK8_15770, NK8_15870, NK8_16720, NK8_30000, NK8_44550, NK8_64020, NK8_65630, NK8_69010, NK8_84570; acetyl-CoA acyltransferase: NK8_14150, NK8_02990.
Step 25: Butanoyl-CoA <=> Crotonoyl-CoA. Butanoyl-CoA + FAD <=> FADH2 + Crotonoyl-CoA (R01175, EC 1.3.8.7, 1.3.99.-). Catalysed by acyl-CoA dehydrogenase: NK8_17500, NK8_33330, NK8_52180, NK8_55810, NK8_68300, NK8_68460, NK8_69080, NK8_83750, NK8_84670; acyl-CoA dehydrogenase: NK8_16690.
Step 26: Crotonoyl-CoA <=> (S)-3-Hydroxybutanoyl-CoA. (S)-3-Hydroxybutanoyl-CoA <=> Crotonoyl-CoA + H2O (R03026, EC 4.2.1.150, 4.2.1.17). Catalysed by enoyl-CoA hydratase: NK8_24320, NK8_70020, NK8_73310; short-chain-enoyl-CoA hydratase: NK8_48700, NK8_60310.
Step 27: (S)-3-Hydroxybutanoyl-CoA <=> Acetoacetyl-CoA. (S)-3-Hydroxybutanoyl-CoA + NAD+ <=> Acetoacetyl-CoA + NADH + H+ (R01975, EC 1.1.1.35). Catalysed by 3-hydroxyacyl-CoA dehydrogenase: NK8_02980, NK8_14130, NK8_64200, NK8_78220.
Step 28: Acetoacetyl-CoA <=> Acetyl-CoA. 2 Acetyl-CoA <=> CoA + Acetoacetyl-CoA (R00238, EC 2.3.1.16, 2.3.1.9). Catalysed by acetyl-CoA C-acetyltransferase: NK8_00910, NK8_14150, NK8_15770, NK8_15870, NK8_16720, NK8_30000, NK8_44550, NK8_64020, NK8_65630, NK8_69010, NK8_84570; acetyl-CoA acyltransferase: NK8_14150, NK8_02990.

## Reductive pentose phosphate cycle (Calvin cycle) (module M00165, complete in this genome)
Step 1: CO2 + D-Ribulose 1,5-bisphosphate <=> 3-Phospho-D-glycerate. D-Ribulose 1,5-bisphosphate + CO2 + H2O <=> 2 3-Phospho-D-glycerate (R00024, EC 4.1.1.39). Catalysed by ribulose-bisphosphate carboxylase large chain: NK8_41520; ribulose-bisphosphate carboxylase small chain: NK8_41500.
Step 2: 3-Phospho-D-glycerate <=> 3-Phospho-D-glyceroyl phosphate. ATP + 3-Phospho-D-glycerate <=> ADP + 3-Phospho-D-glyceroyl phosphate (R01512, EC 2.7.2.3). Catalysed by phosphoglycerate kinase: NK8_05320.
Step 3: 3-Phospho-D-glyceroyl phosphate <=> D-Glyceraldehyde 3-phosphate. D-Glyceraldehyde 3-phosphate + Orthophosphate + NAD+ <=> 3-Phospho-D-glyceroyl phosphate + NADH + H+ (R01061, EC 1.2.1.12). Catalysed by glyceraldehyde 3-phosphate dehydrogenase (phosphorylating): gap (NK8_23360).
Step 4: D-Glyceraldehyde 3-phosphate <=> Glycerone phosphate (R01015, EC 5.3.1.1). Catalysed by triosephosphate isomerase (TIM): NK8_17730.
Step 5: D-Glyceraldehyde 3-phosphate + Glycerone phosphate <=> D-Fructose 1,6-bisphosphate. D-Fructose 1,6-bisphosphate <=> Glycerone phosphate + D-Glyceraldehyde 3-phosphate (R01068, EC 4.1.2.13). Catalysed by fructose-bisphosphate aldolase, class I: NK8_62720; fructose-bisphosphate aldolase, class II: NK8_05340, NK8_41450.
Step 6: D-Fructose 1,6-bisphosphate <=> D-Fructose 6-phosphate. D-Fructose 1,6-bisphosphate + H2O <=> D-Fructose 6-phosphate + Orthophosphate (R00762, EC 3.1.3.11). Catalysed by fructose-1,6-bisphosphatase I / sedoheptulose-1,7-bisphosphatase: NK8_41480; fructose-1,6-bisphosphatase I: NK8_07460.
Step 7: D-Fructose 6-phosphate + D-Glyceraldehyde 3-phosphate <=> D-Erythrose 4-phosphate + D-Xylulose 5-phosphate (R01067, EC 2.2.1.1). Catalysed by transketolase: tkt (NK8_13240), tkt (NK8_23370), tkt (NK8_41460), NK8_43520, NK8_43530, tkt (NK8_43560), NK8_43600, NK8_43610, NK8_59780, NK8_59790.
Step 8: D-Erythrose 4-phosphate + Glycerone phosphate <=> Sedoheptulose 1,7-bisphosphate. Sedoheptulose 1,7-bisphosphate <=> Glycerone phosphate + D-Erythrose 4-phosphate (R01829, EC 4.1.2.13). Catalysed by fructose-bisphosphate aldolase, class I: NK8_62720; fructose-bisphosphate aldolase, class II: NK8_05340, NK8_41450.
Step 9: From the product of step 7: D-Erythrose 4-phosphate + D-Fructose 6-phosphate <=> Sedoheptulose 7-phosphate + D-Glyceraldehyde 3-phosphate. Sedoheptulose 7-phosphate + D-Glyceraldehyde 3-phosphate <=> D-Erythrose 4-phosphate + D-Fructose 6-phosphate (R08575, EC 2.2.1.2). Catalysed by transaldolase: tal (NK8_08700).
Step 10: From the product of step 8: Sedoheptulose 1,7-bisphosphate <=> Sedoheptulose 7-phosphate. Sedoheptulose 1,7-bisphosphate + H2O <=> Sedoheptulose 7-phosphate + Orthophosphate (R01845, EC 3.1.3.11, 3.1.3.37). Catalysed by fructose-1,6-bisphosphatase I / sedoheptulose-1,7-bisphosphatase: NK8_41480.
Step 11: Sedoheptulose 7-phosphate + D-Glyceraldehyde 3-phosphate <=> D-Ribose 5-phosphate + D-Xylulose 5-phosphate (R01641, EC 2.2.1.1). Catalysed by transketolase: tkt, NK8_43520, NK8_43530, NK8_43600, NK8_43610, NK8_59780, NK8_59790.
Step 12: D-Ribose 5-phosphate <=> D-Ribulose 5-phosphate (R01056, EC 5.3.1.6). Catalysed by ribose 5-phosphate isomerase A: rpiA (NK8_16600).
Step 13: From the product of step 11: D-Xylulose 5-phosphate <=> D-Ribulose 5-phosphate. D-Ribulose 5-phosphate <=> D-Xylulose 5-phosphate (R01529, EC 5.1.3.1). Catalysed by ribulose-phosphate 3-epimerase: rpe (NK8_24400).
Step 14: D-Ribulose 5-phosphate <=> D-Ribulose 1,5-bisphosphate. ATP + D-Ribulose 5-phosphate <=> ADP + D-Ribulose 1,5-bisphosphate (R01523, EC 2.7.1.19). Catalysed by phosphoribulokinase: NK8_41470.

## Tetrahydrofolate biosynthesis, GTP => THF (module M00126, complete in this genome)
Step 1: GTP <=> Formamidopyrimidine nucleoside triphosphate. GTP + H2O <=> Formamidopyrimidine nucleoside triphosphate (R00428, EC 3.5.4.16). Catalysed by GTP cyclohydrolase IA: folE (NK8_39230); GTP cyclohydrolase IB: NK8_31200.
Step 2: Formamidopyrimidine nucleoside triphosphate <=> 2,5-Diaminopyrimidine nucleoside triphosphate. Formamidopyrimidine nucleoside triphosphate + H2O <=> 2,5-Diaminopyrimidine nucleoside triphosphate + Formate (R05046, EC 3.5.4.16). Catalysed by GTP cyclohydrolase IA: folE; GTP cyclohydrolase IB: NK8_31200.
Step 3: 2,5-Diaminopyrimidine nucleoside triphosphate <=> 2,5-Diamino-6-(5'-triphosphoryl-3',4'-trihydroxy-2'-oxopentyl)-amino-4-oxopyrimidine (R05048, EC 3.5.4.16). Catalysed by GTP cyclohydrolase IA: folE; GTP cyclohydrolase IB: NK8_31200.
Step 4: 2,5-Diamino-6-(5'-triphosphoryl-3',4'-trihydroxy-2'-oxopentyl)-amino-4-oxopyrimidine <=> 7,8-Dihydroneopterin 3'-triphosphate. 7,8-Dihydroneopterin 3'-triphosphate + H2O <=> 2,5-Diamino-6-(5'-triphosphoryl-3',4'-trihydroxy-2'-oxopentyl)-amino-4-oxopyrimidine (R04639, EC 3.5.4.16). Catalysed by GTP cyclohydrolase IA: folE; GTP cyclohydrolase IB: NK8_31200.
Step 5: 7,8-Dihydroneopterin 3'-triphosphate <=> Dihydroneopterin phosphate. 7,8-Dihydroneopterin 3'-triphosphate + H2O <=> Dihydroneopterin phosphate + Diphosphate (R04638, EC 3.6.1.67). Catalysed by dihydroneopterin triphosphate diphosphatase: nudB (NK8_02940).
Step 6: Dihydroneopterin phosphate <=> 7,8-Dihydroneopterin. Reaction R04621. No gene is listed for this step.
* Alternative to steps 5-6: 7,8-Dihydroneopterin 3'-triphosphate <=> 7,8-Dihydroneopterin. 7,8-Dihydroneopterin 3'-triphosphate + 3 H2O <=> 7,8-Dihydroneopterin + 3 Orthophosphate (R04620, EC 3.1.3.1). Catalysed by alkaline phosphatase D: NK8_42550.
Step 7: 7,8-Dihydroneopterin <=> 6-(Hydroxymethyl)-7,8-dihydropterin. 7,8-Dihydroneopterin <=> Glycolaldehyde + 6-(Hydroxymethyl)-7,8-dihydropterin (R03504, EC 4.1.2.25). Catalysed by 7,8-dihydroneopterin aldolase/epimerase/oxygenase: NK8_26630, NK8_29580, NK8_41380.
Step 8: 6-(Hydroxymethyl)-7,8-dihydropterin <=> 6-Hydroxymethyl-7,8-dihydropterin diphosphate. ATP + 6-(Hydroxymethyl)-7,8-dihydropterin <=> AMP + 6-Hydroxymethyl-7,8-dihydropterin diphosphate (R03503, EC 2.7.6.3). Catalysed by 2-amino-4-hydroxy-6-hydroxymethyldihydropteridine diphosphokinase: folK (NK8_04170).
Step 9: From the product of step 7: 6-(Hydroxymethyl)-7,8-dihydropterin <=> Dihydropteroate. 6-(Hydroxymethyl)-7,8-dihydropterin + 4-Aminobenzoate <=> Dihydropteroate + H2O (R03066, EC 2.5.1.15). Catalysed by dihydropteroate synthase: folP (NK8_19430).
Step 10: From the product of step 8: 6-Hydroxymethyl-7,8-dihydropterin diphosphate <=> Dihydropteroate. 6-Hydroxymethyl-7,8-dihydropterin diphosphate + 4-Aminobenzoate <=> Diphosphate + Dihydropteroate (R03067, EC 2.5.1.15). Catalysed by dihydropteroate synthase: folP.
Step 11: Dihydropteroate <=> Dihydrofolate. ATP + Dihydropteroate + L-Glutamate <=> ADP + Orthophosphate + Dihydrofolate (R02237, EC 6.3.2.12, 6.3.2.17). Catalysed by dihydrofolate synthase / folylpolyglutamate synthase: folC (NK8_30620).
Step 12: Dihydrofolate <=> Tetrahydrofolate. Tetrahydrofolate + NAD+ <=> Dihydrofolate + NADH + H+ (R00936, EC 1.5.1.3). Catalysed by dihydrofolate reductase: NK8_20460. Alternatively: Tetrahydrofolate + NADP+ <=> Dihydrofolate + NADPH + H+ (R00939, EC 1.5.1.3). Catalysed by dihydrofolate reductase: NK8_20460.

## Citrate cycle (TCA cycle, Krebs cycle) (module M00009, complete in this genome)
Step 1: Acetyl-CoA + Oxaloacetate <=> Citrate. Citrate + CoA <=> Acetyl-CoA + H2O + Oxaloacetate (R00351, EC 2.3.3.1, 2.3.3.5). Catalysed by citrate synthase: gltA (NK8_30480), NK8_32360, NK8_68320, NK8_83790; 2-methylcitrate synthase: prpC (NK8_30390), prpC (NK8_79460).
Step 2: Citrate <=> Isocitrate. Citrate <=> cis-Aconitate + H2O (R01325, EC 4.2.1.3). Catalysed by aconitate hydratase: acnA (NK8_30360); aconitate hydratase 2 / 2-methylisocitrate dehydratase: acnB (NK8_49160). Then: Isocitrate <=> cis-Aconitate + H2O (R01900, EC 4.2.1.3). Catalysed by aconitate hydratase: acnA; aconitate hydratase 2 / 2-methylisocitrate dehydratase: acnB. Alternatively: Citrate <=> Isocitrate (R01324, EC 4.2.1.3). Catalysed by aconitate hydratase: acnA; aconitate hydratase 2 / 2-methylisocitrate dehydratase: acnB.
Step 3: Isocitrate <=> 2-Oxoglutarate. Isocitrate + NADP+ <=> Oxalosuccinate + NADPH + H+ (R01899, EC 1.1.1.42). Catalysed by isocitrate dehydrogenase: icd (NK8_06040), NK8_42060. Then: Oxalosuccinate <=> 2-Oxoglutarate + CO2 (R00268, EC 1.1.1.42). Catalysed by isocitrate dehydrogenase: icd, NK8_42060. Alternatively: Isocitrate + NADP+ <=> 2-Oxoglutarate + CO2 + NADPH + H+ (R00267, EC 1.1.1.42). Catalysed by isocitrate dehydrogenase: icd, NK8_42060.
Step 4: 2-Oxoglutarate + Enzyme N6-(lipoyl)lysine => [Dihydrolipoyllysine-residue succinyltransferase] S-succinyldihydrolipoyllysine. 2-Oxoglutarate + Thiamin diphosphate <=> 3-Carboxy-1-hydroxypropyl-ThPP + CO2 (R00621, EC 1.2.4.2). Catalysed by 2-oxoglutarate dehydrogenase E1 component: NK8_16820, NK8_65460. Then: 3-Carboxy-1-hydroxypropyl-ThPP + Enzyme N6-(lipoyl)lysine <=> [Dihydrolipoyllysine-residue succinyltransferase] S-succinyldihydrolipoyllysine + Thiamin diphosphate (R03316, EC 1.2.4.2). Catalysed by 2-oxoglutarate dehydrogenase E1 component: NK8_16820, NK8_65460. Alternatively: 2-Oxoglutarate + Enzyme N6-(lipoyl)lysine <=> [Dihydrolipoyllysine-residue succinyltransferase] S-succinyldihydrolipoyllysine + CO2 (R01700, EC 1.2.4.2). Catalysed by 2-oxoglutarate dehydrogenase E1 component: NK8_16820, NK8_65460.
Step 5: [Dihydrolipoyllysine-residue succinyltransferase] S-succinyldihydrolipoyllysine => Succinyl-CoA + Enzyme N6-(dihydrolipoyl)lysine. Succinyl-CoA + Enzyme N6-(dihydrolipoyl)lysine <=> CoA + [Dihydrolipoyllysine-residue succinyltransferase] S-succinyldihydrolipoyllysine (R02570, EC 2.3.1.61). Catalysed by 2-oxoglutarate dehydrogenase E2 component (dihydrolipoamide succinyltransferase): odhB (NK8_16810).
Step 6: Enzyme N6-(dihydrolipoyl)lysine <=> Enzyme N6-(lipoyl)lysine. Enzyme N6-(dihydrolipoyl)lysine + NAD+ <=> Enzyme N6-(lipoyl)lysine + NADH + H+ (R07618, EC 1.8.1.4). Catalysed by dihydrolipoyl dehydrogenase: lpdA (NK8_09860), lpdA (NK8_16800), NK8_34770, NK8_41130, lpdA (NK8_64840).
Step 7: Succinyl-CoA <=> Succinate. ATP + Succinate + CoA <=> ADP + Orthophosphate + Succinyl-CoA (R00405, EC 6.2.1.5). Catalysed by succinyl-CoA synthetase alpha subunit: sucD (NK8_05180), sucD (NK8_31410); succinyl-CoA synthetase beta subunit: sucC (NK8_05170), sucC (NK8_31420). Alternatively: Succinyl-CoA + Acetate <=> Acetyl-CoA + Succinate (R10343, EC 2.8.3.18). Catalysed by succinyl-CoA:acetate CoA-transferase: NK8_33530.
Step 8: Succinate <=> Fumarate. Quinone + Succinate <=> Hydroquinone + Fumarate (R02164, EC 1.3.5.1). Catalysed by succinate dehydrogenase flavoprotein subunit: NK8_30450, NK8_77380; succinate dehydrogenase iron-sulfur subunit: NK8_30460, NK8_77390; succinate dehydrogenase cytochrome b subunit: sdhC (NK8_30430), sdhC (NK8_77360); succinate dehydrogenase membrane anchor subunit: sdhD (NK8_30440), sdhD (NK8_77370); succinate dehydrogenase flavoprotein subunit: NK8_46480; succinate dehydrogenase iron-sulfur subunit: NK8_46530; succinate dehydrogenase subunit C: NK8_46520; succinate dehydrogenase subunit D: sdhC (NK8_46510).
Step 9: Fumarate <=> (S)-Malate. (S)-Malate <=> Fumarate + H2O (R01082, EC 4.2.1.2). Catalysed by fumarate hydratase, class I: NK8_10120; fumarate hydratase, class II: fumC (NK8_20360).
Step 10: (S)-Malate <=> Oxaloacetate. (S)-Malate + NAD+ <=> Oxaloacetate + NADH + H+ (R00342, EC 1.1.1.37). Catalysed by malate dehydrogenase: NK8_30410.
